Fatty acid degradation in Bordetella parapertussis (strain 12822 / ATCC BAA-587 / NCTC 13253)
Subsystem of Path2Models BMID000000141341, a genome-scale metabolic model of Bordetella parapertussis (strain 12822 / ATCC BAA-587 / NCTC 13253). It holds 35 reactions and 51 genes.
The model assigns no subsystems; reactions are grouped by the KEGG pathway of their KEGG reaction, so a group may be only a fragment of its pathway. Arrows are two-way because the pipeline did not curate directions.

1. Palmitoyl-CoA:oxygen 2-oxidoreductase (MNXR54966_i), EC 1.3.3.6, 1.3.8.7, 1.3.8.8, 1.3.8.9, 1.3.99.-, 1.3.99.13, 1.3.99.3
   H(+) + palmitoyl-CoA + FAD <=> H(+) + FADH2 + (E)-hexadec-2-enoyl-CoA  (intracellular)
   Genes: BPP2345 or BPP0575 or BPP0585 or BPP0613 or BPP2810 or BPP3941

2. (S)-3-Hydroxyhexadecanoyl-CoA hydro-lyase (MNXR1871_i), EC 4.2.1.17, 4.2.1.74
   H2O + (E)-hexadec-2-enoyl-CoA <=> (S)-3-hydroxypalmitoyl-CoA  (intracellular)
   Genes: BPP0914 or BPP2343 or BPP3647 or BPP4119 or BPP4144

3. (S)-3-Hydroxyhexadecanoyl-CoA:NAD+ oxidoreductase (MNXR2906_i), EC 1.1.1.211, 1.1.1.35
   H(+) + NADH(2-) + 3-oxopalmitoyl-CoA(4-) <=> NAD(+) + (S)-3-hydroxypalmitoyl-CoA  (intracellular)
   Genes: BPP2341 or BPP2343 or BPP4217

4. (S)-3-Hydroxybutanoyl-CoA:NAD+ oxidoreductase (MNXR2899_i), EC 1.1.1.157, 1.1.1.211, 1.1.1.35
   H(+) + NADH(2-) + acetoacetyl-CoA(4-) <=> (S)-3-hydroxybutanoyl-CoA(4-) + NAD(+)  (intracellular)
   Genes: BPP2341 or BPP2343 or BPP4217 or BPP0416 or BPP1372 or BPP2104

5. (S)-3-Hydroxybutanoyl-CoA hydro-lyase (MNXR1863_i), EC 4.2.1.-, 4.2.1.116, 4.2.1.17, 4.2.1.55
   H2O + crotonoyl-CoA(4-) <=> (S)-3-hydroxybutanoyl-CoA(4-)  (intracellular)
   Genes: BPP0914 or BPP2343 or BPP3647 or BPP4119 or BPP4144

6. (S)-3-Hydroxybutanoyl-CoA 3-epimerase (MNXR6494_i), EC 5.1.2.3
   (R)-3-hydroxybutanoyl-CoA(4-) <=> (S)-3-hydroxybutanoyl-CoA(4-)  (intracellular)
   Genes: BPP2343

7. (S)-hydroxyhexanoyl-CoA:NAD+ oxidoreductase (MNXR2901_i), EC 1.1.1.211, 1.1.1.35
   H(+) + NADH(2-) + 3-oxohexanoyl-CoA <=> (S)-3-hydroxyhexanoyl-CoA + NAD(+)  (intracellular)
   Genes: BPP2341 or BPP2343 or BPP4217

8. (S)-Hydroxyhexanoyl-CoA hydro-lyase (MNXR1866_i), EC 4.2.1.-, 4.2.1.17, 4.2.1.74
   H2O + trans-hex-2-enoyl-CoA <=> (S)-3-hydroxyhexanoyl-CoA  (intracellular)
   Genes: BPP0914 or BPP2343 or BPP3647 or BPP4119 or BPP4144

9. (S)-hydroxyoctanoyl-CoA:NAD+ oxidoreductase (MNXR2902_i), EC 1.1.1.211, 1.1.1.35
   H(+) + NADH(2-) + 3-oxooctanoyl-CoA <=> (S)-3-hydroxyoctanoyl-CoA + NAD(+)  (intracellular)
   Genes: BPP2341 or BPP2343 or BPP4217

10. (S)-Hydroxyoctanoyl-CoA hydro-lyase (MNXR1867_i), EC 4.2.1.17, 4.2.1.74
   H2O + trans-oct-2-enoyl-CoA <=> (S)-3-hydroxyoctanoyl-CoA  (intracellular)
   Genes: BPP0914 or BPP2343 or BPP3647 or BPP4119 or BPP4144

11. (S)-hydroxydecanoyl-CoA:NAD+ oxidoreductase (MNXR2903_i), EC 1.1.1.211, 1.1.1.35
   H(+) + NADH(2-) + 3-oxodecanoyl-CoA <=> (S)-3-hydroxydecanoyl-CoA + NAD(+)  (intracellular)
   Genes: BPP2341 or BPP2343 or BPP4217

12. (S)-Hydroxydecanoyl-CoA hydro-lyase (MNXR1868_i), EC 4.2.1.17, 4.2.1.74
   H2O + trans-dec-2-enoyl-CoA <=> (S)-3-hydroxydecanoyl-CoA  (intracellular)
   Genes: BPP0914 or BPP2343 or BPP3647 or BPP4119 or BPP4144

13. (S)-3-hydroxydodecanoyl-CoA:NAD+ oxidoreductase (MNXR2904_i), EC 1.1.1.211, 1.1.1.35
   H(+) + NADH(2-) + 3-oxolauroyl-CoA <=> (S)-3-hydroxylauroyl-CoA + NAD(+)  (intracellular)
   Genes: BPP2341 or BPP2343 or BPP4217

14. (S)-3-Hydroxydodecanoyl-CoA hydro-lyase (MNXR1869_i), EC 4.2.1.17, 4.2.1.74
   H2O + trans-dodec-2-enoyl-CoA(4-) <=> (S)-3-hydroxylauroyl-CoA  (intracellular)
   Genes: BPP0914 or BPP2343 or BPP3647 or BPP4119 or BPP4144

15. primary_alcohol:NAD+ oxidoreductase (MNXR5765_i), EC 1.1.1.1, 1.1.1.71
   H(+) + NADH(2-) + aldehyde <=> NAD(+) + a primary alcohol  (intracellular)
   Genes: BPP2723 or BPP4251 or MetaCyc_BPP4251_MONOMER or MetaCyc_BPP2723_MONOMER

16. (S)-3-Hydroxytetradecanoyl-CoA:NAD+ oxidoreductase (MNXR2905_i), EC 1.1.1.211, 1.1.1.35
   H(+) + NADH(2-) + 3-oxotetradecanoyl-CoA <=> (S)-3-hydroxytetradecanoyl-CoA + NAD(+)  (intracellular)
   Genes: BPP2341 or BPP2343 or BPP4217

17. (S)-3-Hydroxytetradecanoyl-CoA hydro-lyase (MNXR1870_i), EC 4.2.1.17, 4.2.1.74
   H2O + trans-tetradec-2-enoyl-CoA <=> (S)-3-hydroxytetradecanoyl-CoA  (intracellular)
   Genes: BPP0914 or BPP2343 or BPP3647 or BPP4119 or BPP4144

18. Aldehyde:NAD+ oxidoreductase (MNXR5569_i), EC 1.2.1.3, 1.2.1.5
   H2O + aldehyde + NAD(+) <=> 2 H(+) + NADH(2-) + fatty acid anion  (intracellular)
   Genes: BPP0670 or BPP1323 or BPP2166 or BPP4173 or BPP4379 or MetaCyc_BPP1323_MONOMER or MetaCyc_BPP1569_MONOMER or MetaCyc_BPP4173_MONOMER

19. rubredoxin:NAD+ oxidoreductase (MNXR20782_i), EC 1.18.1.1, 1.18.1.3, 1.18.1.4
   H(+) + 2 a reduced rubredoxin + NAD(+) <=> NADH(2-) + 2 an oxidized rubredoxin  (intracellular)
   Genes: BPP0275 or BPP2184 or BPP2834

20. Decanoyl-CoA:(acceptor) 2,3-oxidoreductase (MNXR54963_i), EC 1.3.3.6, 1.3.8.7, 1.3.8.8, 1.3.99.-, 1.3.99.13, 1.3.99.3
   H(+) + FADH2 + trans-dec-2-enoyl-CoA <=> H(+) + decanoyl-CoA + FAD  (intracellular)
   Genes: BPP2345 or BPP0575 or BPP0585 or BPP0613 or BPP2810 or BPP3941

21. Decanoyl-CoA:acetyl-CoA C-acyltransferase (MNXR346_i), EC 2.3.1.155, 2.3.1.16, 2.3.1.9
   CoA + 3-oxolauroyl-CoA <=> acetyl-CoA(4-) + decanoyl-CoA  (intracellular)
   Genes: BPP2340 or BPP2569

22. butanoyl-CoA:acetyl-CoA C-butanoyltransferase (MNXR343_i), EC 2.3.1.155, 2.3.1.16, 2.3.1.9
   CoA + 3-oxohexanoyl-CoA <=> acetyl-CoA(4-) + butanoyl-CoA  (intracellular)
   Genes: BPP0541 or BPP0608 or BPP1744 or BPP2344 or BPP2819 or BPP3146 or BPP3805 or BPP4216 or BPP4361 or BPP2340 or BPP2569

23. Hexanoyl-CoA:acetyl-CoA C-acyltransferase (MNXR344_i), EC 2.3.1.155, 2.3.1.16, 2.3.1.9
   CoA + 3-oxooctanoyl-CoA <=> acetyl-CoA(4-) + hexanoyl-CoA  (intracellular)
   Genes: BPP2340 or BPP2569

24. Octanoyl-CoA:acetyl-CoA C-acyltransferase (MNXR345_i), EC 2.3.1.155, 2.3.1.16, 2.3.1.9
   CoA + 3-oxodecanoyl-CoA <=> acetyl-CoA(4-) + octanoyl-CoA(4-)  (intracellular)
   Genes: BPP2340 or BPP2569

25. Lauroyl-CoA:acetyl-CoA C-acyltransferase (MNXR347_i), EC 2.3.1.155, 2.3.1.16, 2.3.1.9
   CoA + 3-oxotetradecanoyl-CoA <=> acetyl-CoA(4-) + lauroyl-CoA(4-)  (intracellular)
   Genes: BPP2340 or BPP2569

26. myristoyl-CoA:acetylCoA C-myristoyltransferase (MNXR348_i), EC 2.3.1.155, 2.3.1.16, 2.3.1.9
   CoA + 3-oxopalmitoyl-CoA(4-) <=> acetyl-CoA(4-) + myristoyl-CoA(4-)  (intracellular)
   Genes: BPP2340 or BPP2569

27. Acetyl-CoA:acetyl-CoA C-acetyltransferase (MNXR341_i), EC 2.3.1.16, 2.3.1.9
   CoA + acetoacetyl-CoA(4-) <=> 2 acetyl-CoA(4-)  (intracellular)
   Genes: BPP0541 or BPP0608 or BPP1744 or BPP2344 or BPP2819 or BPP3146 or BPP3805 or BPP4216 or BPP4361

28. Tetradecanoyl-CoA:(acceptor) 2,3-oxidoreductase (MNXR54965_i), EC 1.3.3.6, 1.3.8.7, 1.3.8.8, 1.3.8.9, 1.3.99.-, 1.3.99.13, 1.3.99.3
   H(+) + myristoyl-CoA(4-) + FAD <=> H(+) + FADH2 + trans-tetradec-2-enoyl-CoA  (intracellular)
   Genes: BPP2345 or BPP0575 or BPP0585 or BPP0613 or BPP2810 or BPP3941

29. Lauroyl-CoA:(acceptor) 2,3-oxidoreductase (MNXR54964_i), EC 1.3.3.6, 1.3.8.7, 1.3.8.8, 1.3.99.-, 1.3.99.13, 1.3.99.3
   H(+) + lauroyl-CoA(4-) + FAD <=> H(+) + FADH2 + trans-dodec-2-enoyl-CoA(4-)  (intracellular)
   Genes: BPP2345 or BPP0575 or BPP0585 or BPP0613 or BPP2810 or BPP3941

30. Octanoyl-CoA:oxygen 2-oxidoreductase (MNXR54962_i), EC 1.3.3.6, 1.3.8.7, 1.3.8.8, 1.3.99.-, 1.3.99.13, 1.3.99.3
   H(+) + octanoyl-CoA(4-) + FAD <=> H(+) + FADH2 + trans-oct-2-enoyl-CoA  (intracellular)
   Genes: BPP2345 or BPP0575 or BPP0585 or BPP0613 or BPP2810 or BPP3941

31. Hexanoyl-CoA:(acceptor) 2,3-oxidoreductase (MNXR54961_i), EC 1.3.3.6, 1.3.8.1, 1.3.8.7, 1.3.8.8, 1.3.99.-, 1.3.99.13, 1.3.99.2, 1.3.99.3
   H(+) + FADH2 + trans-hex-2-enoyl-CoA <=> H(+) + hexanoyl-CoA + FAD  (intracellular)
   Genes: BPP2345 or BPP0575 or BPP0585 or BPP0613 or BPP2810 or BPP3941

32. Butanoyl-CoA:oxygen 2-oxidoreductase (MNXR54960_i), EC 1.3.3.6, 1.3.8.1, 1.3.8.7, 1.3.99.-, 1.3.99.2, 1.3.99.3
   H(+) + crotonoyl-CoA(4-) + FADH2 <=> H(+) + butanoyl-CoA + FAD  (intracellular)
   Genes: BPP2345 or BPP0575 or BPP0585 or BPP0613 or BPP2810 or BPP3941

33. cis,cis-3,6-Dodecadienoyl-CoA delta3-cis-delta2-trans-isomerase (MNXR41664_i), EC 5.3.3.8
   trans,cis-Lauro-2,6-dienoyl-CoA <=> cis,cis-3,6-Dodecadienoyl-CoA  (intracellular)
   Genes: BPP2343

34. Glutaryl-CoA:(acceptor) 2,3-oxidoreductase (decarboxylating) (MNXR55598_i), EC 1.3.8.6, 1.3.99.7
   H(+) + CO(2) + crotonoyl-CoA(4-) + FADH2 <=> 2 H(+) + glutaryl-CoA(5-) + FAD  (intracellular)
   Genes: BPP0656 or BPP1209

35. Palmitate:CoA ligase (AMP-forming) (MNXR2003_i), EC 6.2.1.12, 6.2.1.3
   diphosphate(3-) + AMP + palmitoyl-CoA <=> palmitate + CoA + ATP  (intracellular)
   Genes: BPP0229 or BPP0915 or BPP2042 or BPP2338 or BPP3729 or MetaCyc_BPP3729_MONOMER or MetaCyc_BPP2338_MONOMER